De Novo Triacylglycerol Biosynthesis TG(i-21:0/i-16:0/i-12:0) (SMP0148567)

Organism: Mus musculus
Category: Metabolite Pathway / Metabolic

Description:
A triglyceride (TG, triacylglycerol, TAG, or triacylglyceride) is an ester derived from glycerol and three fatty acids. Triglycerides are the main constituents of body fat in humans and other animals, as well as vegetable fat. They are also present in the blood to enable the bidirectional transference of adipose fat and blood glucose from the liver, and are a major component of human skin oils. (Wikipedia) De novo biosynthesis of triglycerides is also known as the phosphatidic acid pathway, and it is mainly associated with the liver and adipose tissue. All membrane-localized enzymes are coloured dark green in the image. First, dihydroxyacetone phosphate (or glycerone phosphate) from glycolysis is used by the cytosolic enzyme glycerol-3-phosphate dehydrogenase [NAD(+)] to synthesize sn-glycerol 3-phosphate. Second, the mitochondrial outer membrane enzyme glycerol-3-phosphate acyltransferase esterifies an acyl-group to the sn-1 position of sn-glycerol 3-phosphate to form 1-acyl-sn-glycerol 3-phosphate (lysophosphatidic acid or LPA). The next three steps are localized to the endoplasmic reticulum membrane. The enzyme 1-acyl-sn-glycerol-3-phosphate acyltransferase converts LPA into phosphatidic acid (1,2-diacyl-sn-glycerol 3-phosphate) by esterifying an acyl-group to the sn-2 position of the glycerol backbone. Next, magnesium-dependent phosphatidate phosphatase catalyzes the conversion of phosphatidic acid into diacylglycerol. Last, the enzyme diacylglycerol O-acyltransferase synthesizes triacylglycerol from diacylglycerol and a fatty acyl-CoA.

Reactions among these elements:
1. Dihydroxyacetone phosphate + NADH => Glycerol 3-phosphate + NAD; catalysed by Glycerol-3-phosphate dehydrogenase [NAD(+)], cytoplasmic (Gpd1)
2. Isoheneicosanoyl-CoA + Glycerol 3-phosphate => Coenzyme A + LysoPA(i-21:0/0:0); catalysed by Glycerol-3-phosphate acyltransferase (Gpam)
3. LysoPA(i-21:0/0:0) + Isohexadecanoyl-CoA => Coenzyme A + PA(i-21:0/i-16:0); catalysed by 1-Acyl-sn-glycerol-3-phosphate acyltransferase (Agpat2)
4. PA(i-21:0/i-16:0) + Water => DG(i-21:0/i-16:0/0:0) + Phosphate; catalysed by Phosphatidate phosphatase (Lpin1)
5. DG(i-21:0/i-16:0/0:0) + Isododecanoyl-CoA => TG(i-21:0/i-16:0/i-12:0) + Coenzyme A; catalysed by Diacylglycerol O-acyltransferase

Proteins:
Glycerol-3-phosphate dehydrogenase [NAD(+)], cytoplasmic (Gpd1, P13707)

Metabolites:
Coenzyme A; DG(i-21:0/i-16:0/0:0); Dihydroxyacetone phosphate; Glycerol 3-phosphate; Hydrogen Ion; Isododecanoyl-CoA; Isoheneicosanoyl-CoA; Isohexadecanoyl-CoA; LysoPA(i-21:0/0:0); NAD; NADH; PA(i-21:0/i-16:0); Phosphate; TG(i-21:0/i-16:0/i-12:0); Water

References:
PMID 3027100, PMID 3755721, PMID 3015943, PMID 1721057, PMID 16682971, PMID 16141072, PMID 9299423, PMID 14656967, PMID 15367102, PMID 11792863, PMID 11138012, PMID 9789033